Transport, solvent extrusion in an organism or community that the file does not name
Subsystem of SRR9222191.asm1 (Gibbons-Lab/2021_microbiome_course_data), a genome-scale metabolic model of an organism or community that the file does not name. It holds 3 reactions and 1 gene.
The model file names no subsystems; reactions are grouped by the subsystem or pathway that their identifiers have in BiGG, VMH, KEGG or MetaCyc, so a group may be only a fragment of its pathway.

1. Chloramphenicol extrusion via ABC system
   ATP [cytosol] + Chloramphenicol [cytosol] + H2O [cytosol] → ADP [cytosol] + Chloramphenicol [extracellular space] + H+ [cytosol] + Phosphate [cytosol]
   Genes: k79_40_33

2. Indole 3 acetic acid export  periplasm
   H+ [periplasm] + Indole 3 acetate [cytosol] → H+ [cytosol] + Indole 3 acetate [periplasm]

3. Phenylethanol extrusiont via ABC system
   ATP [cytosol] + H2O [cytosol] + Phenylethyl alcohol [cytosol] → ADP [cytosol] + H+ [cytosol] + Phenylethyl alcohol [extracellular space] + Phosphate [cytosol]
   Genes: k79_40_33